Pathway: Biosynthesis of various plant secondary metabolites - Burkholderia thailandensis H0587
KEGG pathway btz00999
Organism: Burkholderia thailandensis H0587 (Prokaryotes > Bacteria > Betaproteobacteria > Burkholderia)
Genes are placed on KEGG's reference pathway by orthology. The organism may not use every step.
Class: Metabolism > Biosynthesis of other secondary metabolites

## Reactions
* L-Methionine => S-Adenosyl-L-methionine. Orthophosphate + Diphosphate + S-Adenosyl-L-methionine <=> ATP + L-Methionine + H2O (R00177, EC 2.5.1.6). Catalysed by S-adenosylmethionine synthetase: metK (BTL_201).
* cis-beta-D-Glucosyl-2-hydroxycinnamate => cis-2-Hydroxycinnamate. cis-beta-D-Glucosyl-2-hydroxycinnamate + H2O <=> cis-2-Hydroxycinnamate + D-Glucose (R04998, EC 3.2.1.21). Catalysed by beta-glucosidase: BTL_3514.
* 3-Dehydroshikimate => 3,5-Dehydroshikimate. 3-Dehydroshikimate + NADP+ <=> 3,5-Dehydroshikimate + NADPH + H+ (R12885, EC 1.1.1.25). Catalysed by shikimate dehydrogenase: aroE (BTL_867).
